AGORA2 Salmonella enterica subsp enterica serovar Enteritidis str CVM 81 2490: Peptide metabolism
Organism: Salmonella enterica subsp enterica serovar Enteritidis str CVM 81 2490
18 reactions and 7 genes.

reaction | equation | compartment | EC | gene rule | PMID
Hydrolysis of L-alanyl-L-aspartate | L-alanyl-L-aspartate + H2O <=> L-alanine + L-aspartate | cytosol | 3.4.11.23 | SEEE2490_RS33430 or SEEE2490_RS30260 or SEEE2490_RS35260 or SEEE2490_RS30570 or SEEE2490_RS34630 or SEEE2490_RS24795 or (SEEE2490_RS34630 or SEEE2490_RS39715) | -
Hydrolysis of L-alanyl-L-glutamine | L-alanyl-L-glutamine + H2O <=> L-alanine + L-glutamine | cytosol | 3.4.11.23 | SEEE2490_RS33430 or SEEE2490_RS30260 or SEEE2490_RS35260 or SEEE2490_RS30570 or SEEE2490_RS34630 or SEEE2490_RS24795 or (SEEE2490_RS39715 or SEEE2490_RS34630) | -
Hydrolysis of L-alanyl-L-glutamate | L-alanyl-L-glutamate + H2O <=> L-alanine + L-glutamate | cytosol | 3.4.11.23 | SEEE2490_RS33430 or SEEE2490_RS30260 or SEEE2490_RS35260 or SEEE2490_RS30570 or SEEE2490_RS34630 or SEEE2490_RS24795 or (SEEE2490_RS39715 or SEEE2490_RS34630) | -
Hydrolysis of L-alanylglycine | L-alanylglycine + H2O <=> L-alanine + Glycine | cytosol | 3.4.11.23 | SEEE2490_RS33430 or SEEE2490_RS30260 or SEEE2490_RS35260 or SEEE2490_RS30570 or SEEE2490_RS34630 or SEEE2490_RS24795 or (SEEE2490_RS39715 or SEEE2490_RS34630) | -
Hydrolysis of L-alanyl-L-histidine | L-alanyl-L-histidine + H2O <=> L-alanine + L-histidine | cytosol | 3.4.11.23 | SEEE2490_RS33430 or SEEE2490_RS30260 or SEEE2490_RS35260 or SEEE2490_RS30570 or SEEE2490_RS34630 or SEEE2490_RS24795 or (SEEE2490_RS34630 or SEEE2490_RS39715) | -
Hydrolysis of L-alanyl-L-leucine | L-alanyl-L-leucine + H2O <=> L-alanine + L-leucine | cytosol | 3.4.11.23 | SEEE2490_RS33430 or SEEE2490_RS30260 or SEEE2490_RS35260 or SEEE2490_RS30570 or SEEE2490_RS34630 or SEEE2490_RS24795 or (SEEE2490_RS34630 or SEEE2490_RS39715) | -
Hydrolysis of L-alanyl-L-threonine | L-alanyl-L-threonine + H2O <=> L-alanine + L-threonine | cytosol | 3.4.11.23 | SEEE2490_RS33430 or SEEE2490_RS30260 or SEEE2490_RS35260 or SEEE2490_RS30570 or SEEE2490_RS34630 or SEEE2490_RS24795 or (SEEE2490_RS39715 or SEEE2490_RS34630) | -
Hydrolysis of L-methionyl-L-alanine | H2O + L-methionyl-L-alanine <=> L-alanine + L-methionine | cytosol | 3.4.11.23 | SEEE2490_RS33430 or SEEE2490_RS30260 or SEEE2490_RS35260 or SEEE2490_RS30570 or SEEE2490_RS34630 or SEEE2490_RS24795 or (SEEE2490_RS34630 or SEEE2490_RS39715) | -
Hydrolysis of Glycyl-L-methionine | Glycyl-L-methionine + H2O <=> Glycine + L-methionine | cytosol | 3.4.11.23 | SEEE2490_RS33430 or SEEE2490_RS30260 or SEEE2490_RS35260 or SEEE2490_RS30570 or SEEE2490_RS34630 or SEEE2490_RS24795 or (SEEE2490_RS39715 or SEEE2490_RS34630) | -
Hydrolysis of Glycyl-L-asparagine | Glycyl-L-asparagine + H2O <=> L-asparagine + Glycine | cytosol | 3.4.11.23 | SEEE2490_RS33430 or SEEE2490_RS30260 or SEEE2490_RS35260 or SEEE2490_RS30570 or SEEE2490_RS34630 or SEEE2490_RS24795 or (SEEE2490_RS34630 or SEEE2490_RS39715) | -
Hydrolysis of Glycyl-L-aspartate | Glycyl-L-aspartate + H2O <=> L-aspartate + Glycine | cytosol | 3.4.11.23 | SEEE2490_RS33430 or SEEE2490_RS30260 or SEEE2490_RS35260 or SEEE2490_RS30570 or SEEE2490_RS34630 or SEEE2490_RS24795 or (SEEE2490_RS34630 or SEEE2490_RS39715) | -
Hydrolysis of Glycyl-L-glutamine | Glycyl-L-glutamine + H2O <=> L-glutamine + Glycine | cytosol | 3.4.11.23 | SEEE2490_RS33430 or SEEE2490_RS30260 or SEEE2490_RS35260 or SEEE2490_RS30570 or SEEE2490_RS34630 or SEEE2490_RS24795 or (SEEE2490_RS34630 or SEEE2490_RS39715) | -
Hydrolysis of Glycyl-L-glutamate | Glycyl-L-glutamate + H2O <=> L-glutamate + Glycine | cytosol | 3.4.11.23 | SEEE2490_RS33430 or SEEE2490_RS30260 or SEEE2490_RS35260 or SEEE2490_RS30570 or SEEE2490_RS34630 or SEEE2490_RS24795 or (SEEE2490_RS39715 or SEEE2490_RS34630) | -
Hydrolysis of Glycylleucine | Glycylleucine + H2O <=> Glycine + L-leucine | cytosol | 3.4.11.2 | SEEE2490_RS33430 or SEEE2490_RS30260 or SEEE2490_RS35260 or SEEE2490_RS30570 or SEEE2490_RS34630 or SEEE2490_RS24795 or (SEEE2490_RS34630 or SEEE2490_RS39715) | -
Hydrolysis of Glycylphenylalanine | Glycylphenylalanine + H2O <=> Glycine + L-phenylalanine | cytosol | 3.4.11.2 | SEEE2490_RS33430 or SEEE2490_RS30260 or SEEE2490_RS35260 or SEEE2490_RS30570 or SEEE2490_RS34630 or SEEE2490_RS24795 or (SEEE2490_RS34630 or SEEE2490_RS39715) | -
Hydrolysis of Prolylglycine | Glycylproline + H2O <=> Glycine + L-proline | cytosol | 3.4.13.18 | SEEE2490_RS33430 or SEEE2490_RS30260 or SEEE2490_RS35260 or SEEE2490_RS30570 or SEEE2490_RS34630 or SEEE2490_RS24795 or (SEEE2490_RS34630 or SEEE2490_RS39715) | -
Hydrolysis of Glycyl-L-tyrosine | Glycyl-L-tyrosine + H2O <=> Glycine + L-tyrosine | cytosol | 3.4.11.23 | SEEE2490_RS33430 or SEEE2490_RS30260 or SEEE2490_RS35260 or SEEE2490_RS30570 or SEEE2490_RS34630 or SEEE2490_RS24795 or (SEEE2490_RS34630 or SEEE2490_RS39715) | -
Gly-Cys aminopeptidase | Gly-Cys + H2O => L-cysteine + Glycine | cytosol | - | SEEE2490_RS33430 or SEEE2490_RS30260 or SEEE2490_RS35260 or SEEE2490_RS30570 or SEEE2490_RS34630 or SEEE2490_RS24795 or (SEEE2490_RS39715 or SEEE2490_RS34630) | -

Genes: SEEE2490_RS33430, SEEE2490_RS30260, SEEE2490_RS35260, SEEE2490_RS30570, SEEE2490_RS34630, SEEE2490_RS24795, SEEE2490_RS39715